Monobactam biosynthesis - Dehalococcoides mccartyi GY50
KEGG pathway dmg00261
Organism: Dehalococcoides mccartyi GY50 (Prokaryotes > Bacteria > Chloroflexota > Dehalococcoides)
Derived from the reference map by orthology, which does not show that the pathway is active here.
Class: Metabolism > Biosynthesis of other secondary metabolites

[Reactions]
L-Aspartate => 4-Phospho-L-aspartate. ATP + L-Aspartate <=> ADP + 4-Phospho-L-aspartate (R00480, EC 2.7.2.4). Catalysed by aspartate kinase: metL (GY50_1527).
Pyruvate + L-Aspartate 4-semialdehyde => (2S,4S)-4-Hydroxy-2,3,4,5-tetrahydrodipicolinate. L-Aspartate 4-semialdehyde + Pyruvate <=> (2S,4S)-4-Hydroxy-2,3,4,5-tetrahydrodipicolinate + H2O (R10147, EC 4.3.3.7). Catalysed by 4-hydroxy-tetrahydrodipicolinate synthase: dapA (GY50_0855).
(2S,4S)-4-Hydroxy-2,3,4,5-tetrahydrodipicolinate => 2,3,4,5-Tetrahydrodipicolinate. 2,3,4,5-Tetrahydrodipicolinate + NAD+ + H2O <=> (2S,4S)-4-Hydroxy-2,3,4,5-tetrahydrodipicolinate + NADH + H+ (R04198, EC 1.17.1.8). Catalysed by 4-hydroxy-tetrahydrodipicolinate reductase: dapB (GY50_0853).
(2S,4S)-4-Hydroxy-2,3,4,5-tetrahydrodipicolinate => 2,3,4,5-Tetrahydrodipicolinate. 2,3,4,5-Tetrahydrodipicolinate + NADP+ + H2O <=> (2S,4S)-4-Hydroxy-2,3,4,5-tetrahydrodipicolinate + NADPH + H+ (R04199, EC 1.17.1.8). Catalysed by 4-hydroxy-tetrahydrodipicolinate reductase: dapB.

[Other genes on the map]
asd (GY50_0854): aspartate-semialdehyde dehydrogenase [K00133; EC 1.2.1.11]
